# Cardiolipin Biosynthesis CL(10:0/16:0/i-18:0/19:0) (SMP0178325)

Organism: Homo sapiens
Category: Metabolic

## Summary
Cardiolipin (CL) is an important component of the inner mitochondrial membrane where it constitutes about 20% of the total lipid composition. It is essential for the optimal function of numerous enzymes that are involved in mitochondrial energy metabolism (Wikipedia). Cardiolipin biosynthesis occurs mainly in the mitochondria, but there also exists an alternative synthesis route for CDP-diacylglycerol that takes place in the endoplasmic reticulum. This second route may supplement this pathway. All membrane-localized enzymes are coloured dark green in the image. First, dihydroxyacetone phosphate (or glycerone phosphate) from glycolysis is used by the cytosolic enzyme glycerol-3-phosphate dehydrogenase [NAD(+)] to synthesize sn-glycerol 3-phosphate. Second, the mitochondrial outer membrane enzyme glycerol-3-phosphate acyltransferase esterifies an acyl-group to the sn-1 position of sn-glycerol 3-phosphate to form 1-acyl-sn-glycerol 3-phosphate (lysophosphatidic acid or LPA). Third, the enzyme 1-acyl-sn-glycerol-3-phosphate acyltransferase converts LPA into phosphatidic acid (PA or 1,2-diacyl-sn-glycerol 3-phosphate) by esterifying an acyl-group to the sn-2 position of the glycerol backbone. PA is then transferred to the inner mitochondrial membrane to continue cardiolipin synthesis. Fourth, magnesium-dependent phosphatidate cytidylyltransferase catalyzes the conversion of PA into CDP-diacylglycerol. Fifth, CDP-diacylglycerol--glycerol-3-phosphate 3-phosphatidyltransferase synthesizes phosphatidylglycerophosphate (PGP). Sixth, phosphatidylglycerophosphatase and protein-tyrosine phosphatase dephosphorylates PGP to form phosphatidylglycerol (PG). Last, cardiolipin synthase catalyzes the synthesis of cardiolipin by transferring a phosphatidyl group from a second CDP-diacylglycerol to PG. It requires a divalent metal cation cofactor.

## References
PMID 16678169, PMID 21173190, PMID 22409430, PMID 18238778, PMID 24549054, PMID 7772607, PMID 14702039, PMID 17974005